One subsystem of GCA_029023865.1 (dienerlab/2026_strain_course), a genome-scale metabolic model of an organism or community that the file does not name: 6 reactions and 5 genes.

reaction | equation | compartment | EC | gene rule | PMID
menaquinone biosynthesis protein-related | H+ + 2-Oxoglutarate + Isochorismate → CO2 + Pyruvate + SHCHC | cytosol | 2.2.1.9 | CP118969_1_1797 | -
(1R,6R)-6-hydroxy-2-succinylcyclohexa-2,4-diene-1-carboxylate hydrolyase (2-succinylbenzoate-forming) | SHCHC → H2O + Succinylbenzoate | cytosol | 4.2.1.113 | CP118969_1_1801 | -
O-Succinylbenzoate:CoA ligase (AMP-forming) | ATP + CoA + Succinylbenzoate → PPi + H+ + AMP + Succinylbenzoyl-CoA | cytosol | 6.2.1.26 | CP118969_1_1800 | -
O-Succinylbenzoyl-CoA 1,4-dihydroxy-2-naphthoate-lyase | Succinylbenzoyl-CoA → CoA + 1-4-Dihydroxy-2-naphthoate | cytosol | 4.1.3.36 | CP118969_1_1799 | -
4-(2-carboxyphenyl)-4-oxobutanoyl-CoA dehydratase (cyclizing) | H+ + Succinylbenzoyl-CoA → H2O + 1,4-Dihydroxy-2-naphthoyl-CoA | cytosol | 4.1.3.36 | CP118969_1_1799 | -
2-succinyl-5-enolpyruvyl-6-hydroxy-3-cyclohexene-1-carboxylate synthase | H+ + 2-Oxoglutarate + Isochorismate → CO2 + 2-Succinyl-5-enolpyruvyl-6-hydroxy-3-cyclohexene-1-carboxylate | cytosol | 2.2.1.9 | CP118969_1_1605 or CP118969_1_1797 | -

Genes: CP118969_1_1800, CP118969_1_1801, CP118969_1_1799, CP118969_1_1797, CP118969_1_1605

Subsystem: 2-carboxy-1,4-naphthoquinol biosynthesis